EMBL GEMs Cohnella laeviribosi DSM 21336: Amino acids and related molecules
Organism: Cohnella laeviribosi DSM 21336
20 reactions and 16 genes.
The model file names no subsystems; reactions are grouped by the subsystem or pathway that their identifiers have in BiGG, VMH, KEGG or MetaCyc, so a group may be only a fragment of its pathway.

1. Acetylornithine deacetylase, EC 3.5.1.14, 3.5.1.16
   N2-Acetyl-L-ornithine + H2O → Acetate + L Ornithine  (cytosol)
   Genes: WP_083932005.1

2. Ornithine carbamoyltransferase, EC 2.1.3.3
   Carbamoyl phosphate + L Ornithine ⇌ L-Citrulline + H+ + Phosphate  (cytosol)
   Genes: WP_019005295.1

3. Ornithine transacetylase, EC 2.3.1.35
   N2-Acetyl-L-ornithine + L-Glutamate ⇌ N-Acetyl-L-glutamate + L Ornithine  (cytosol)
   Genes: WP_019005298.1

4. D alanyl aminopeptidase, EC 3.4.13.22
   D-Alanyl-D-alanine + H2O → 2 D-Alanine  (extracellular space)
   Genes: WP_019006101.1

5. Dihydroxy acid dehydratase  2 3 dihydroxy 3 methylpentanoate
   (R)-2,3-Dihydroxy-3-methylpentanoate → H2O + R 2 Oxo 3 methylpentanoate  (cytosol)
   Genes: WP_026298356.1

6. Isoleucine dehydrogenase, EC 1.4.1.20, 1.4.1.9
   H2O + L-Isoleucine + NAD+ ⇌ H+ + NADH + Ammonium + R 2 Oxo 3 methylpentanoate  (cytosol)

7. 2 3 diketo 5 methylthiopentyl 1 phosphate enolase, EC 3.1.3.77, 5.3.2.5
   2,3-diketo-5-methylthio-1-phosphopentane ⇌ H+ + 2 hydroxy 3 keto 5 methylthiopentenyl 1 phosphate  (cytosol)
   Genes: WP_019003816.1

8. 2 hydroxy 3 keto 5 methylthiopentenyl 1 phosphate phophatase
   H2O + 2 hydroxy 3 keto 5 methylthiopentenyl 1 phosphate → H+ + Phosphate + 1 2 dihydroxy 3 keto 5 methylthiopentene  (cytosol)
   Genes: WP_019003815.1

9. 3 hydroxyisobutyrate dehydrogenase
   NAD+ + 3-Hydroxy-2-methylpropanoate → H+ + NADH + 2R 2 Methyl 3 oxopropanoate  (cytosol)

10. Imidazole glycerol 3 phosphate synthase, EC 2.4.2.-, 4.1.3.-, 4.3.2.
   L-Glutamine + 5-[(5-phospho-1-deoxyribulos-1-ylamino)methylideneamino]-1-(5-phosphoribosyl)imidazole-4-carboxamide → 5-Amino-1-(5-Phospho-D-ribosyl)imidazole-4-carboxamide + D-erythro-1-(Imidazol-4-yl)glycerol 3-phosphate + L-Glutamate + 2 H+  (cytosol)
   Genes: WP_019004885.1

11. Imidazoleglycerol phosphate dehydratase, EC 4.2.1.19
   D-erythro-1-(Imidazol-4-yl)glycerol 3-phosphate + H+ → H2O + 3-(Imidazol-4-yl)-2-oxopropyl phosphate  (cytosol)
   Genes: WP_019004882.1

12. Histidinol phosphate transaminase, EC 2.6.1.9
   L-Glutamate + 3-(Imidazol-4-yl)-2-oxopropyl phosphate → 2-Oxoglutarate + H+ + L-Histidinol phosphate  (cytosol)
   Genes: WP_019004883.1 or WP_019005456.1

13. Methylmalonate semialdehyde dehydrogenase  acylating
   CoA + NAD+ + S Methylmalonate semialdehyde → CO2 + NADH + Propanoyl-CoA  (cytosol)
   Genes: WP_019006919.1

14. Phosphoribosyl AMP cyclohydrolase, EC 3.5.4.19
   H+ + H2O + 1-(5-Phosphoribosyl)-AMP → 1-(5-Phosphoribosyl)-5-[(5-phosphoribosylamino)methylideneamino]imidazole-4-carboxamide  (cytosol)
   Genes: WP_019004886.1

15. 5 deoxyribos 5 ylhomocysteinase, EC 4.4.1.21
   H2O + S-Ribosyl-L-homocysteine → L-Homocysteine + D-Ribose  (cytosol)

16. O succinylhomoserine lyase  methanethiol, EC 4.2.99.9
   O-Succinyl-L-homoserine + Methanethiol → H+ + L-Methionine + Succinate  (cytosol)
   Genes: WP_019005027.1

17. L methionine S oxide reductase  H2O2
   Hydrogen peroxide + L-Methionine → H2O + L Methionine S oxide  (cytosol)
   Genes: WP_019007168.1

18. L methionine S oxide reductase  trdrd, EC 1.8.4.13, 1.8.4.14
   Reduced thioredoxin + L Methionine S oxide → H2O + L-Methionine + Oxidized thioredoxin  (cytosol)
   Genes: WP_019007168.1

19. Tryptophanase  L cysteine, EC 4.4.1.1, 4.4.1.28, 4.4.1.8
   L-Cysteine + H2O → H+ + Hydrogen sulfide + Ammonium + Pyruvate  (cytosol)
   Genes: WP_019005027.1

20. 2 keto 4 methylthiobutyrate transamination
   L-Aspartate + 2-keto-4-methylthiobutyrate → L-Methionine + Oxaloacetate  (cytosol)
   Genes: WP_019003820.1